One subsystem of Bacillus anthracis str. 'Ames Ancestor' SEED model (ModelSEED/ProjectNotebooks), a genome-scale metabolic model of Bacillus anthracis str. 'Ames Ancestor': 8 reactions and 8 genes.

1. 1D-myo-Inositol 3-phosphate phosphahydrolase, EC 3.1.3.25
   H2O + Inositol 3-phosphate → Phosphate + H+ + L-Inositol  (cytosol)
   Genes: peg.4140

2. myo-Inositol 4-phosphate phosphahydrolase, EC 3.1.3.25
   H2O + Inositol 4-phosphate → Phosphate + H+ + L-Inositol  (cytosol)
   Genes: peg.4140

3. 2,4,6/3,5-Pentahydroxycyclohexanone hydro-lyase, EC 4.2.1.44
   2-Inosose → H2O + DKDI  (cytosol)
   Genes: peg.5623

4. rxn12147, EC 3.7.1.-, 3.7.1.22
   H2O + DKDI → H+ + 5-Deoxy glucuronic acid  (cytosol)
   Genes: peg.2621

5. rxn12146, EC 5.3.1.-
   5-Deoxy glucuronic acid ⇌ DKH  (cytosol)
   Genes: peg.2623

6. ATP:5-dehydro-2-deoxy-D-gluconate 6-phosphotransferase, EC 2.7.1.92
   ATP + DKH ⇌ ADP + DKHP  (cytosol)
   Genes: peg.2619 and peg.2623

7. 5-Dehydro-2-deoxy-D-glyconate-6-phosphate, EC 4.1.2.29
   DKHP ⇌ Glycerone-phosphate + 3-Oxopropanoate  (cytosol)
   Genes: peg.2622

8. 3-Oxopropanoate:NAD+ oxidoreductase (decarboxylating,, EC 1.2.1.18
   NAD + CoA + 3-Oxopropanoate ⇌ NADH + CO2 + Acetyl-CoA  (cytosol)
   Genes: (peg.2471) or (peg.2620)

Subsystem: Inositol catabolism